Glycolate and Glyoxylate Degradation (SMP0402464)

Organism: Campylobacter curvus 525.92
Category: Metabolite Pathway / Metabolic
Propagated by homology from SMP0000847

Description:
Glycolic acid is introduced into the cytoplasm through either a glycolate / lactate:H+ symporter or a acetate / glycolate transporter. Once inside, glycolic acid reacts with an oxidized electron-transfer flavoprotein through a glycolate oxidase resulting in a reduced acceptor and glyoxylic acid. Glyoxylic acid can also be obtained from the introduction of glyoxylic acid. It can also be obtained from the metabolism of (S)-allantoin. S-allantoin is introduced into the cytoplasm through a purine and pyrimidine transporter(allantoin specific). Once inside, the compound reacts with water through a allantoinase resulting in hydrogen ion and allantoic acid. Allantoic acid then reacts with water and hydrogen ion through a allantoate amidohydrolase resulting in a carbon dioxide, ammonium and S-ureidoglycine. The latter compound reacts with water through a S-ureidoglycine aminohydrolase resulting in ammonium and S-ureidoglycolic acid which in turn reacts with a Ureidoglycolate lyase resulting in urea and glyoxylic acid. Glyoxylic acid can either be metabolized into L-malic acid by a reaction with acetyl-CoA and Water through a malate synthase G which also releases hydrogen ion and Coenzyme A. L-malic acid is then incorporated into the TCA cycle. Glyoxylic acid can also be metabolized by glyoxylate carboligase, releasing a carbon dioxide and tartronate semialdehyde. The latter compound is then reduced by an NADH driven tartronate semialdehyde reductase 2 resulting in glyceric acid. Glyceric acid is phosphorylated by a glycerate kinase 2 resulting in a 3-phosphoglyceric acid. This compound is then integrated into various other pathways: cysteine biosynthesis, serine biosynthesis and glycolysis and pyruvate dehydrogenase.